Exchange and demand reactions in Eggerthella sp. CAG:368 (metagenomic species pangenome msp_1125)
Subsystem of Gut microbiome atlas model msp_1125, a genome-scale metabolic model of Eggerthella sp. CAG:368 (metagenomic species pangenome msp_1125). It holds 128 reactions.

Boundary reactions, boundary, both ways: Cl-; Cu2+; Mg; Ca2+; H2O; H2; Fe2+; fe3; L-Alanine; L-Arginine; L-Asparagine; L-Aspartate; L-Cysteine; L-Glutamate; L-Glutamine; L-Histidine; L-Isoleucine; L-Leucine; L-Lysine; L-Methionine; L-Phenylalanine; L-Threonine; L-Tryptophan; L-Tyrosine; L-Valine; Glycine; L-Proline; Mn2+; Co2+; Folate; H+; Zn2+; L-Serine.

Boundary reactions, boundary, closed by default: Sulfate; O2; H2S; BIOT; Cytidine; Cytosine; D-Alanine; Deoxyguanosine; Deoxyinosine; Deoxyuridine; D-Serine; Glycerol; GSH; Guanine; Homocysteine; L-Inositol; Ornithine; PPi; XAN; (R)-3-Hydroxybutanoate; 5'-Deoxyadenosine; Citrate; Cys-Gly; Glycolaldehyde; Methanol; N-Acetyl-D-glucosamine; PM; Putrescine; Sorbitol; Spermidine; Taurine; Thiamin; Oxidized glutathione; Adenine; Nicotinamide; 4-Hydroxybenzoate; D-Glutamate; N-Acetyl-D-mannosamine; Siroheme; Menaquinone 7; 2-Demethylmenaquinone 8; Menaquinone 8; Ubiquinone-8; ABEE; Neu5Ac; Nicotinamide ribonucleotide; 1,2-Diacyl-sn-glycerol dioctadecanoyl; Oxalate; L-Fucose; Arabinan; Amylose; Melitose; H2O2; Sulfite.

Boundary reactions, boundary, leaves the system: NH3; Biomass; D-Lactate; Ethanol; Formate; L-Lactate; Propionate; CO2; Acetate; Succinate; (S,S)-2,3-Butanediol; BDOH; Acetaldehyde; Acetoacetate; Formaldehyde; Fumarate; indol; Isovaleric acid.

Boundary reactions, boundary, enters the system: Nitrite; Phosphate; D-Glucose; Adenosine; AMP; Deoxyadenosine; D-Ribose; Heme; HYXN; Inosine; L-Arabinose; Maltose; Niacin; Pyridoxal; Riboflavin; Sucrose; Thyminose; Uracil; Uridine; PAN; D-Fructose; D-Mannose; Melibiose.